Cardiolipin Biosynthesis CL(12:0/14:0/14:1(11Z)/26:0) (SMP0005346, PW006144)

Organism: Saccharomyces cerevisiae
Category: Metabolic

Description:
The biosynthesis of cardiolipin (CL) begins in the endoplasmic reticulum. Glycerone phosphate interacts with an NADPH resulting in the release of NADP and glycerol 3-phosphate. Glycerol 3-phosphate reacts with glycerol-3-phosphate O-acyltransferase resulting in the release of 1-acyl-sn-glycerol 3-phosphate (lysophosphatidic acid or LysoPA). The resulting compound reacts with an acyl-CoA via lysophosphatidate acyltransferase, resulting in the release of a phosphatidic acid (PA or 1,2-diacyl-sn-glycerol 3-phosphate). Phosphatidic acid is transported to the mitochondrial outer membrane. Once in, it gets transported into the mitochondrial inner membrane. The phosphatidic acid reacts with cytidine triphosphate through a phosphatidate cytidyltransferase resulting in the release of a CDP-diacylglycerol (CDP-DG). The resulting compound reacts with a glycerol 3-phosphate through a CDP-diacylglycerol-glycerol-3-phosphate 3-phosphatidyltransferase resulting in the release of cytidine monophosphate and phosphatidylglycerophosphate (PGP). PGP reacts with phosphatidylglycerophosphatase GEP4 resulting in the release of phosphatidylglycerol (PG). PG reacts with a CDP-DG through a cardiolipin synthase resulting in the release of CL and cytidine monophosphate. Cardiolipin remodelling begins with the removal of an acyl chain to form 1-monolysocardiolipin (1-MLCL) via the lipase Cld1p. This is followed by the enzyme Taz1p transferring an acyl chain from a phospholipid (e.g. phosphatidylcholine) to reform cardiolipin.

Steps:
1. Hydrogen Ion + Glycerone phosphate + NADPH => NADP + Glycerol 3-phosphate
2. (2E)-Hexadecenoyl-CoA + Glycerol 3-phosphate => Coenzyme A + 1-palmitoylglycerol 3-phosphate; enzyme: Glycerol-3-phosphate O-acyltransferase (GPT2, SCT1)
3. Palmityl-CoA + 1-palmitoylglycerol 3-phosphate => Coenzyme A + PA(12:0/14:0); enzyme: oleoyl-CoA: lysophosphatidate acyltransferase (LOA1, ALE1, TGL4, SLC1, TGL5)
4. Transport: PA(12:0/14:0) [Mitochondrial Outer Membrane] => PA(12:0/14:0) [Inner Membrane]; transporter: Ups1/Mdm35p heterodimer (UPS1, MDM35)
5. Transport: PA(12:0/14:0) [Endoplasmic Reticulum] => PA(12:0/14:0) [Mitochondrial Outer Membrane]; transporter: ERMES COMPLEX (MMM1, MDM12, MDM10, MDM34)
6. Cytidine triphosphate + Hydrogen Ion + PA(12:0/14:0) => CDP-DG(12:0/14:0) + Pyrophosphate; enzyme: Phosphatidate cytidylyltransferase (CDS1, TAM41); EC 2.7.7.41
7. CDP-DG(12:0/14:0) + Glycerol 3-phosphate => Cytidine monophosphate + PGP(16:0/16:0) + Hydrogen Ion; enzyme: CDP-diacylglycerol--glycerol-3-phosphate 3-phosphatidyltransferase (PGS1); EC 2.7.8.5
8. Water + PGP(16:0/16:0) => PG(16:0/16:0) + Phosphate; enzyme: Phosphatidylglycerophosphatase GEP4, mitochondrial (GEP4); EC 3.1.3.27
9. PG(16:0/16:0) + CDP-DG(14:1(11Z)/26:0) => Cytidine monophosphate + CL(12:0/14:0/14:1(11Z)/26:0) + Hydrogen Ion; enzyme: Cardiolipin synthase (CMP-forming) (CRD1); EC 2.7.8.41
10. CL(12:0/14:0/14:1(11Z)/26:0) => CL(12:0/14:0/14:1(11Z)/26:0) (the change is not specified)
11. CL(12:0/14:0/14:1(11Z)/26:0) => 1-MLCL(0:0/16:0/16:0/16:0); enzyme: lipase Cldp1 (CENPK1137D_3078)
12. 1-MLCL(0:0/16:0/16:0/16:0) => 2-MLCL(16:0/16:0/16:0/0:0)
13. 2-MLCL(16:0/16:0/16:0/0:0) => 2-MLCL(16:0/16:0/16:0/0:0) (the change is not specified)
14. 2-MLCL(16:0/16:0/16:0/0:0) => CL(12:0/14:0/14:1(11Z)/26:0); enzyme: transacylase Taz1p (CENPK1137D_1833)

Proteins:
Glycerol-3-phosphate O-acyltransferase 2 (GPT2, P36148); Glycerol-3-phosphate O-acyltransferase 1 (SCT1, P32784); acyl-CoA:lyso-phospholipid acyltransferase (ALE1, Q08548); Probable 1-acyl-sn-glycerol-3-phosphate acyltransferase (SLC1, P33333); Lipase 4 (TGL4, P36165); Lysophosphatidic acid:oleoyl-CoA acyltransferase 1 (LOA1, Q06508); Lipase 5 (TGL5, Q12043); CDP-diacylglycerol--glycerol-3-phosphate 3-phosphatidyltransferase (PGS1, P25578); Phosphatidate cytidylyltransferase, mitochondrial (TAM41, P53230); Phosphatidylglycerophosphatase GEP4, mitochondrial (GEP4, P38812); Protein UPS1, mitochondrial (UPS1, Q05776); Mitochondrial distribution and morphology protein 34 (MDM34, P53083); Phosphatidate cytidylyltransferase (CDS1, P38221); Mitochondrial distribution and morphology protein 35 (MDM35, O60200); Maintenance of mitochondrial morphology protein 1 (MMM1, P41800); Mitochondrial distribution and morphology protein 10 (MDM10, P18409); Mitochondrial distribution and morphology protein 12 (MDM12, Q92328); Cardiolipin synthase (CMP-forming) (CRD1, Q07560); lipase Cldp1 (CENPK1137D_3078, N1P9W4); transacylase Taz1p (CENPK1137D_1833, N1NWI7)

Metabolites:
(2E)-Hexadecenoyl-CoA; 1-MLCL(0:0/16:0/16:0/16:0); 1-palmitoylglycerol 3-phosphate; 2-MLCL(16:0/16:0/16:0/0:0); CDP-DG(12:0/14:0); CDP-DG(14:1(11Z)/26:0); CL(12:0/14:0/14:1(11Z)/26:0); Coenzyme A; Cytidine monophosphate; Cytidine triphosphate; Glycerol 3-phosphate; Glycerone phosphate; Hydrogen Ion; NADP; NADPH; PA(12:0/14:0); PG(16:0/16:0); PGP(16:0/16:0); Palmityl-CoA; Phosphate; Pyrophosphate; Water